AGORA2 Salmonella enterica subsp enterica serovar Enteritidis str 17927: Reactions with no subsystem
Organism: Salmonella enterica subsp enterica serovar Enteritidis str 17927
34 reactions and 23 genes.

1. ATP synthase (four protons for one ATP), periplasmatic (ATPS4pp)
   ADP [cytosol] + 4 H+ [periplasm] + phosphate [cytosol] => ATP [cytosol] + H2O [cytosol] + 3 H+ [cytosol]

2. cytochrome oxidase bd (ubiquinol-8: 2 protons), periplasmatic (CYTBDpp)
   2 H+ [cytosol] + 0.5 O2 [cytosol] + Ubiquinol-8 [cytosol] => H2O [cytosol] + 2 H+ [periplasm] + Ubiquinone-8 [cytosol]

3. formate dehydrogenase (quinone-8: 2 protons), periplasmatic (FDH2pp)
   Formate [cytosol] + 3 H+ [cytosol] + Ubiquinone-8 [cytosol] => CO2 [cytosol] + 2 H+ [periplasm] + Ubiquinol-8 [cytosol]

4. Fe2 NAD oxidoreductase (FE2DH)
   2 Fe2+ + H+ + NAD+ <=> 2 Fe3+ + NADH  (cytosol)
   Genes: SEEE7927_RS24470

5. bio1
   0.0079397 10-Formyltetrahydrofolate + 0.0079397 2-Demethylmenaquinone 8 + 0.0079397 5-Methyltetrahydrofolate + 0.0079397 acyl carrier protein + 0.0018061 Peptidoglycan polymer (n subunits) + 0.0079397 Adenosylcobalamin + 0.26756 L-alanine + 0.0079397 S-Adenosyl-L-methionine + 0.1934 L-arginine + 0.14833 L-asparagine + 0.14833 L-aspartate + 41.2914 ATP + 0.0079397 calcium(2+) + 0.0079397 Chloride + 0.0085871 cardiolipin (tetraoctadecanoyl, n-C18:0) + 0.0085871 cardiolipin (14-methyl-hexadecanoyl, anteiso-C17) + 0.0085871 cardiolipin (15-methyl-hexadecanoyl, iso-C17) + 0.0079397 CoA + 0.0079397 Co2+ + 0.025039 core oligosaccharide lipid A + 0.026124 CTP + 0.0079397 Cu2+ + 0.056954 L-cysteine + 0.012872 dATP + 0.014001 dCTP + 0.014001 dGTP + DNA replication + 0.02504 dTDP-L-rhamnose + 0.012872 dTTP + 0.0079397 FAD + 0.0079397 Fe2+ + 0.0079397 Fe3+ + 0.261 L-glutamine + 0.261 L-glutamate + 0.40933 Glycine + 0.0079397 Reduced glutathione + 0.042403 GTP + 41.257 H+ + 0.081948 L-histidine + 0.27043 L-isoleucine + 0.0079397 potassium + 0.02504 KDO(2)-lipid IV(A) with laurate + 0.34746 L-leucine + 0.3237 L-lysine + 0.1135 L-methionine + 0.0079397 magnesium + 0.0079397 Mn2+ + 0.0079397 Menaquinone 8 + 0.0079397 NAD+ + 0.0079397 NADP+ + 0.0085871 phosphatidylethanolamine (dioctadecanoyl, n-C18:0) + 0.0085871 Phosphatidylethanolamine (14-methyl-hexadecanoyl, anteiso-C17) + 0.0085871 Phosphatidylethanolamine (15-methyl-hexadecanoyl, iso-C17) + 0.0085871 Phosphatidylglycerol (dioctadecanoyl, n-C18:0) + 0.0085871 Phosphatidylglycerol (14-methyl-hexadecanoyl, anteiso-C17) + 0.0085871 Phosphatidylglycerol (15-methyl-hexadecanoyl, iso-C17) + 0.17619 L-phenylalanine + 0.0079397 Protoheme + 0.16103 L-proline + Protein biosynthesis + 0.0079397 Putrescine + 0.0079397 Pyridoxal 5-phosphate + 0.0079397 Ubiquinone-8 + 0.0079397 Riboflavin + RNA transcription + 0.21675 L-serine + 0.0079397 Siroheme + 0.0079397 sulfate + 0.0079397 Spermidine + 0.0079397 5,6,7,8-Tetrahydrofolate + 0.0079397 Thiamine diphosphate + 0.18684 L-threonine + 0.054496 L-tryptophan + 0.11104 L-tyrosine + 0.0018061 Undecaprenyl diphosphate + 0.028225 UTP + 0.30772 L-valine + 0.0079397 Zinc => 0.0072242 Peptidoglycan polymer (n-1 subunits) + 41.257 ADP + 0.0079397 apoprotein + Produced biomass + 0.0079397 Cobinamide + 0.0079397 5,6-Dimethylbenzimidazole + 45.354 H2O + 41.2491 phosphate + 0.18489 Diphosphate  (cytosol)

6. flavin reductase (NAD) (FLVRx), EC 1.5.1.36, 1.5.1.41
   H+ + NADH + Riboflavin => NAD+ + Reduced riboflavin  (cytosol)
   Genes: SEEE7927_RS30100

7. frdo (FRDO), EC 1.18.1.2
   Reduced ferredoxin + NADP+ => Oxidized ferredoxin + H+ + NADPH  (cytosol)
   Genes: SEEE7927_RS40240 or WP_000796303.1

8. hydrogenase (ubiquinone-8: 2 protons), periplasmatic (HYD1pp)
   Hydrogen [cytosol] + 2 H+ [cytosol] + Ubiquinone-8 [cytosol] => 2 H+ [periplasm] + Ubiquinol-8 [cytosol]

9. NADH dehydrogenase (ubiquinone-8 ) (NADH5), EC 1.6.5.3
   H+ + NADH + Ubiquinone-8 => NAD+ + Ubiquinol-8  (cytosol)
   Genes: SEEE7927_RS27240 or WP_000211053.1

10. NADH dehydrogenase (ubiquinone-8 & 3.5 protons), periplasmatic (NADH6pp)
   4.5 H+ [cytosol] + NADH [cytosol] + Ubiquinone-8 [cytosol] => 3.5 H+ [periplasm] + NAD+ [cytosol] + Ubiquinol-8 [cytosol]

11. Nitrate reductase (Ubiquinol-8), periplasmatic (NO3R1pp)
   2 H+ [cytosol] + Nitrate [cytosol] + Ubiquinol-8 [cytosol] => H2O [cytosol] + 2 H+ [periplasm] + Nitrite [cytosol] + Ubiquinone-8 [cytosol]

12. nitrite Reductase (NADH) (NTRIR2x), EC 1.7.1.15
   5 H+ + 3 NADH + Nitrite => 2 H2O + 3 NAD+ + Ammonium  (cytosol)
   Genes: 984212.3.1645_51.peg

13. Nitrite reductase (NADP) (NTRIR2y), EC 1.7.1.4
   5 H+ + 3 NADPH + Nitrite => 2 H2O + 3 NADP+ + Ammonium  (cytosol)
   Genes: 984212.3.1645_51.peg

14. Cytochrome c nitrite reductase (NTRIR5), EC 1.7.2.2
   6 Ferricytochrome c + 2 H2O + Ammonium <=> 6 Ferrocytochrome C + 8 H+ + Nitrite  (cytosol)
   Genes: SEEE7927_RS44775

15. Respiratory nitrate reductase, periplasmic (Ubiquinol), periplasmatic (NO3rPuqpp)
   Nitrate [periplasm] + Ubiquinol-8 [cytosol] => H2O [periplasm] + Nitrite [periplasm] + Ubiquinone-8 [cytosol]

16. Ammonia-forming cytochrome c nitrite reductase, periplasmic (Menaquinol), periplasmatic (NO2rPmqpp)
   2 H+ [periplasm] + 3 Menaquinol 8 [cytosol] + Nitrite [periplasm] => 2 H2O [periplasm] + 3 Menaquinone 8 [cytosol] + Ammonium [periplasm]

17. Hydrogenase (menaquinone8: 2 protons), periplasmatic (HYD2pp)
   Hydrogen [cytosol] + 2 H+ [cytosol] + Menaquinone 8 [cytosol] => 2 H+ [periplasm] + Menaquinol 8 [cytosol]

18. Cytochrome oxidase, proton pump (Menaquinol), periplasmatic (CYOmqpp)
   4 H+ [cytosol] + Menaquinol 8 [cytosol] + 0.5 O2 [cytosol] => H2O [cytosol] + 4 H+ [periplasm] + Menaquinone 8 [cytosol]

19. NADH dehydrogenase (menaquinone-8 & 0 protons) (NADH10), EC 1.6.5.3
   H+ + Menaquinone 8 + NADH => Menaquinol 8 + NAD+  (cytosol)
   Genes: SEEE7927_RS27240 or WP_000211053.1

20. cytochrome oxidase bd (menaquinol-8: 2 protons), periplasmatic (CYTBD2pp)
   2 H+ [cytosol] + Menaquinol 8 [cytosol] + 0.5 O2 [cytosol] => H2O [cytosol] + 2 H+ [periplasm] + Menaquinone 8 [cytosol]

21. Dimethyl sulfoxide reductase (Menaquinol 8) (DMSOR1), EC 1.8.5.3
   Dimethyl sulfoxide + Menaquinol 8 => Dimethyl sulfide + H2O + Menaquinone 8  (cytosol)
   Genes: (SEEE7927_RS26820 or SEEE7927_RS41980 or SEEE7927_RS44925) and (SEEE7927_RS44930 or SEEE7927_RS41975) and (SEEE7927_RS26810 or SEEE7927_RS41970 or SEEE7927_RS44935)

22. Dimethyl sulfoxide reductase (Menaquinol), periplasmatic (DMSORmqpp)
   Dimethyl sulfoxide [periplasm] + Menaquinol 8 [cytosol] => Dimethyl sulfide [periplasm] + H2O [periplasm] + Menaquinone 8 [cytosol]

23. Nitrate reductase (Menaquinol-8), periplasmatic (NO3R2pp)
   2 H+ [cytosol] + Menaquinol 8 [cytosol] + Nitrate [cytosol] => H2O [cytosol] + 2 H+ [periplasm] + Menaquinone 8 [cytosol] + Nitrite [cytosol]

24. Respiratory nitrate reductase, periplasmic (Menaquinol), periplasmatic (NO3rPmqpp)
   Menaquinol 8 [cytosol] + Nitrate [periplasm] => H2O [periplasm] + Menaquinone 8 [cytosol] + Nitrite [periplasm]

25. Ammonia-forming cytochrome c nitrite reductase, periplasmic (Ubiquinol), periplasmatic (NO2rPuqpp)
   2 H+ [periplasm] + Nitrite [periplasm] + 3 Ubiquinol-8 [cytosol] => 2 H2O [periplasm] + Ammonium [periplasm] + 3 Ubiquinone-8 [cytosol]

26. Trimethylamine N-oxide reductase (menaquinol 8) (TMAOR1), EC 1.6.6.9
   H+ + Menaquinol 8 + Trimethylamine N-oxide => H2O + Menaquinone 8 + trimethylamine  (cytosol)
   Genes: (SEEE7927_RS26820 or SEEE7927_RS44925 or SEEE7927_RS41980) and (SEEE7927_RS44930 or SEEE7927_RS41975) and (SEEE7927_RS44935 or SEEE7927_RS41970 or SEEE7927_RS26810)

27. Trimethylamine N-oxide reductase menaquinol 8 (extracellular) irreversible, periplasmatic (TMAOR1epp)
   H+ [periplasm] + Menaquinol 8 [cytosol] + Trimethylamine N-oxide [periplasm] => H2O [periplasm] + Menaquinone 8 [cytosol] + trimethylamine [periplasm]

28. Trimethylamine N-oxide reductase demethylmenaquinol 8 (extracellular), periplasmatic (TMAOR2epp)
   2-Demethylmenaquinol 8 [cytosol] + H+ [periplasm] + Trimethylamine N-oxide [periplasm] <=> 2-Demethylmenaquinone 8 [cytosol] + H2O [periplasm] + trimethylamine [periplasm]

29. Hydrogenase (Demethylmenaquinone-8: 2 protons) (HYD3), EC 1.12.99.6
   2-Demethylmenaquinone 8 + Hydrogen => 2-Demethylmenaquinol 8  (cytosol)
   Genes: (SEEE7927_RS25985 or SEEE7927_RS39810 or SEEE7927_RS36885) and (SEEE7927_RS39805 or SEEE7927_RS36900 or SEEE7927_RS25990)

30. Dimethyl sulfoxide reductase (Demethylmenaquinol 8) (DMSOR2), EC 1.8.5.3
   2-Demethylmenaquinol 8 + Dimethyl sulfoxide => 2-Demethylmenaquinone 8 + Dimethyl sulfide + H2O  (cytosol)
   Genes: (SEEE7927_RS44930 or SEEE7927_RS41975) and (SEEE7927_RS26820 or SEEE7927_RS41980 or SEEE7927_RS44925) and (SEEE7927_RS44935 or SEEE7927_RS26810 or SEEE7927_RS41970)

31. NADH dehydrogenase (demethylmenaquinone-8 & 0 protons) (NADH9), EC 1.6.5.3
   2-Demethylmenaquinone 8 + H+ + NADH => 2-Demethylmenaquinol 8 + NAD+  (cytosol)
   Genes: SEEE7927_RS27240 or WP_000211053.1

32. Dimethyl sulfoxide reductase (2-demethylmenaquinone), periplasmatic (DMSORdmqpp)
   2-Demethylmenaquinol 8 [cytosol] + Dimethyl sulfoxide [periplasm] => 2-Demethylmenaquinone 8 [cytosol] + Dimethyl sulfide [periplasm] + H2O [periplasm]

33. Trimethylamine N-oxide reductase (demethylmenaquinol 8) (TMAOR2), EC 1.6.6.9
   2-Demethylmenaquinol 8 + H+ + Trimethylamine N-oxide => 2-Demethylmenaquinone 8 + H2O + trimethylamine  (cytosol)
   Genes: (SEEE7927_RS44930 or SEEE7927_RS41975) and (SEEE7927_RS26820 or SEEE7927_RS44925 or SEEE7927_RS41980) and (SEEE7927_RS41970 or SEEE7927_RS26810 or SEEE7927_RS44935)

34. sn-glycerol 3-phosphate:quinone oxidoreductase (SNG3PQOR)
   Glycerol 3-phosphate + Chinone <=> Dihydroxyacetone phosphate + Hydroquinone  (cytosol)
   Genes: WP_000448179.1